A KEGG organism pathway
Organism: Anaeromyxobacter dehalogenans 2CP-C (Prokaryotes > Bacteria > Myxococcota > Anaeromyxobacter)
Projected from a reference pathway through KEGG orthologs, so not all of it need apply to this organism.

Reaction sequence 1
(1) Pyruvate + Thiamin diphosphate => 2-(alpha-Hydroxyethyl)thiamine diphosphate. Pyruvate + Thiamin diphosphate <=> 2-(alpha-Hydroxyethyl)thiamine diphosphate + CO2 (R00014, EC 1.2.4.1). Catalysed by pyruvate dehydrogenase E1 component subunit alpha: Adeh_1827, Adeh_2441; pyruvate dehydrogenase E1 component subunit beta: Adeh_1826; pyruvate dehydrogenase E1 component: Adeh_2130.
(2) 2-(alpha-Hydroxyethyl)thiamine diphosphate + Enzyme N6-(lipoyl)lysine <=> [Dihydrolipoyllysine-residue acetyltransferase] S-acetyldihydrolipoyllysine + Thiamin diphosphate (R03270, EC 1.2.4.1). Catalysed by pyruvate dehydrogenase E1 component subunit alpha: Adeh_1827, Adeh_2441; pyruvate dehydrogenase E1 component subunit beta: Adeh_1826; pyruvate dehydrogenase E1 component: Adeh_2130.
(3) [Dihydrolipoyllysine-residue acetyltransferase] S-acetyldihydrolipoyllysine <=> Acetyl-CoA + Enzyme N6-(dihydrolipoyl)lysine. Acetyl-CoA + Enzyme N6-(dihydrolipoyl)lysine <=> CoA + [Dihydrolipoyllysine-residue acetyltransferase] S-acetyldihydrolipoyllysine (R02569, EC 2.3.1.12). Catalysed by pyruvate dehydrogenase E2 component (dihydrolipoyllysine-residue acetyltransferase): Adeh_1825, Adeh_2131.
* Alternative to steps 1-3: Pyruvate => Acetyl-CoA. Pyruvate + CoA + NAD+ <=> Acetyl-CoA + CO2 + NADH + H+ (R00209, EC 1.2.1.104). Catalysed by pyruvate dehydrogenase E1 component subunit alpha: Adeh_1827, Adeh_2441; pyruvate dehydrogenase E1 component subunit beta: Adeh_1826; pyruvate dehydrogenase E1 component: Adeh_2130; dihydrolipoyl dehydrogenase: Adeh_1822; pyruvate dehydrogenase E2 component (dihydrolipoyllysine-residue acetyltransferase): Adeh_1825, Adeh_2131. Alternatively: 2 Reduced ferredoxin + Acetyl-CoA + CO2 + 2 H+ <=> 2 Oxidized ferredoxin + Pyruvate + CoA (R01196, EC 1.2.7.1, 1.2.7.11). Catalysed by 2-oxoglutarate/2-oxoacid ferredoxin oxidoreductase subunit alpha: Adeh_1959, Adeh_1962, Adeh_3013; 2-oxoglutarate/2-oxoacid ferredoxin oxidoreductase subunit beta: Adeh_1958, Adeh_1961, Adeh_3012; pyruvate-ferredoxin/flavodoxin oxidoreductase: Adeh_0218. Alternatively: Pyruvate + CoA + Oxidized flavodoxin <=> Acetyl-CoA + CO2 + Reduced flavodoxin (R10866, EC 1.2.8.1). Catalysed by pyruvate-ferredoxin/flavodoxin oxidoreductase: Adeh_0218.
(4) Enzyme N6-(dihydrolipoyl)lysine <=> Enzyme N6-(lipoyl)lysine. Enzyme N6-(dihydrolipoyl)lysine + NAD+ <=> Enzyme N6-(lipoyl)lysine + NADH + H+ (R07618, EC 1.8.1.4). Catalysed by dihydrolipoyl dehydrogenase: Adeh_1822.

Reaction sequence 2
(1) Acetyl-CoA <=> Acetyl phosphate. Acetyl-CoA + Orthophosphate <=> CoA + Acetyl phosphate (R00230, EC 2.3.1.8). Catalysed by phosphate acetyltransferase: Adeh_2896.
(2) Acetyl phosphate <=> Acetate. ATP + Acetate <=> ADP + Acetyl phosphate (R00315, EC 2.7.2.1). Catalysed by acetate kinase: Adeh_2897, Adeh_3910.

Reaction sequence 3
(1) (S)-Malate <=> Pyruvate + CO2. (S)-Malate + NADP+ <=> Pyruvate + CO2 + NADPH + H+ (R00216, EC 1.1.1.40). Catalysed by malate dehydrogenase (oxaloacetate-decarboxylating)(NADP+): Adeh_3930.
(2) Pyruvate <=> Phosphoenolpyruvate. ATP + Pyruvate + Orthophosphate <=> AMP + Phosphoenolpyruvate + Diphosphate (R00206, EC 2.7.9.1). Catalysed by pyruvate, orthophosphate dikinase: Adeh_4044.

Further reactions
* Oxaloacetate <=> (S)-Malate. (S)-Malate + NAD+ <=> Oxaloacetate + NADH + H+ (R00342, EC 1.1.1.37). Catalysed by malate dehydrogenase: Adeh_1626, Adeh_2226.
* Pyruvate <=> Phosphoenolpyruvate. ATP + Pyruvate + H2O <=> AMP + Phosphoenolpyruvate + Orthophosphate (R00199, EC 2.7.9.2). Catalysed by pyruvate, water dikinase: Adeh_2962.
* Phosphoenolpyruvate => Pyruvate. ATP + Pyruvate <=> ADP + Phosphoenolpyruvate (R00200, EC 2.7.1.40). Catalysed by pyruvate kinase: Adeh_4234.
* Acetyl phosphate => Acetate. Acetyl phosphate + H2O <=> Acetate + Orthophosphate (R00317, EC 3.6.1.7). Catalysed by acylphosphatase: Adeh_0694.
* Acetate <=> Acetyl adenylate. ATP + Acetate <=> Diphosphate + Acetyl adenylate (R00316, EC 6.2.1.1). Catalysed by acetyl-CoA synthetase: Adeh_2047, Adeh_2619, Adeh_3396.
* Acetyl adenylate <=> Acetyl-CoA. Acetyl adenylate + CoA <=> AMP + Acetyl-CoA (R00236, EC 6.2.1.1). Catalysed by acetyl-CoA synthetase: Adeh_2047, Adeh_2619, Adeh_3396.
* Acetyl-CoA => Acetoacetyl-CoA. 2 Acetyl-CoA <=> CoA + Acetoacetyl-CoA (R00238, EC 2.3.1.9). Catalysed by acetyl-CoA C-acetyltransferase: Adeh_2365.
* Acetyl-CoA => (R)-2-Hydroxybutane-1,2,4-tricarboxylate. Acetyl-CoA + H2O + 2-Oxoglutarate <=> (R)-2-Hydroxybutane-1,2,4-tricarboxylate + CoA (R00271, EC 2.3.3.14). Catalysed by homocitrate synthase: Adeh_1436.
* Acetyl-CoA => (S)-Malate. (S)-Malate + CoA <=> Acetyl-CoA + H2O + Glyoxylate (R00472, EC 2.3.3.9). Catalysed by malate synthase: Adeh_3905.
* Pyruvate => Oxaloacetate. ATP + Pyruvate + HCO3- <=> ADP + Orthophosphate + Oxaloacetate (R00344, EC 6.4.1.1). Catalysed by pyruvate carboxylase: Adeh_3015.
* Pyruvate => Acetate. Pyruvate + Ubiquinone + H2O <=> Acetate + Ubiquinol + CO2 (R03145, EC 1.2.5.1). Catalysed by pyruvate dehydrogenase (quinone): Adeh_0808.
* Acetate <=> Acetyl-CoA. Succinyl-CoA + Acetate <=> Acetyl-CoA + Succinate (R10343, EC 2.8.3.18). Catalysed by succinyl-CoA:acetate CoA-transferase: Adeh_1288.
* Acetyl-CoA => Malonyl-CoA. ATP + Acetyl-CoA + HCO3- <=> ADP + Orthophosphate + Malonyl-CoA (R00742, EC 6.4.1.2). Catalysed by acetyl-CoA carboxylase, biotin carboxylase subunit: Adeh_0257, Adeh_0650; acetyl-CoA carboxylase carboxyl transferase subunit alpha: Adeh_1513; acetyl-CoA carboxylase carboxyl transferase subunit beta: Adeh_1257; acetyl-CoA carboxylase biotin carboxyl carrier protein: Adeh_0649, Adeh_3743.
* Acetyl-CoA => alpha-Isopropylmalate. alpha-Isopropylmalate + CoA <=> Acetyl-CoA + 3-Methyl-2-oxobutanoic acid + H2O (R01213, EC 2.3.3.13). Catalysed by 2-isopropylmalate synthase: Adeh_1981, Adeh_2071, Adeh_3037.
* (R)-Lactate => Pyruvate. (R)-Lactate + Acceptor <=> Pyruvate + Reduced acceptor (R00297, EC 1.1.99.6). Catalysed by D-lactate dehydrogenase: Adeh_2973.
* Phosphoenolpyruvate => Pyruvate. Nucleoside triphosphate + Pyruvate <=> NDP + Phosphoenolpyruvate (R02320, EC 2.7.1.40). Catalysed by pyruvate kinase: Adeh_4234.
* Oxaloacetate <=> Phosphoenolpyruvate. GTP + Oxaloacetate <=> GDP + Phosphoenolpyruvate + CO2 (R00431, EC 4.1.1.32). Catalysed by phosphoenolpyruvate carboxykinase (GTP): Adeh_3676.
* Oxaloacetate <=> Phosphoenolpyruvate. ITP + Oxaloacetate <=> IDP + Phosphoenolpyruvate + CO2 (R00726, EC 4.1.1.32). Catalysed by phosphoenolpyruvate carboxykinase (GTP): Adeh_3676.
* (S)-Malate <=> Fumarate. (S)-Malate <=> Fumarate + H2O (R01082, EC 4.2.1.2). Catalysed by fumarate hydratase, class I: Adeh_2068; fumarate hydratase subunit beta: Adeh_0264; fumarate hydratase, class II: Adeh_2602.
* (S)-Lactate <=> (R)-Lactate (R01450, EC 5.1.2.1). Catalysed by lactate racemase: Adeh_0469.
* Ethanol <=> Acetaldehyde. Ethanol + NADP+ <=> Acetaldehyde + NADPH + H+ (R00746, EC 1.1.1.2). Catalysed by alcohol dehydrogenase (NADP+): Adeh_1162, Adeh_3166.
* Ethanol <=> Acetaldehyde. Ethanol + NAD+ <=> Acetaldehyde + NADH + H+ (R00754, EC 1.1.1.1). Catalysed by alcohol dehydrogenase, propanol-preferring: Adeh_1418.
* (R)-S-Lactoylglutathione => (R)-Lactate. (R)-S-Lactoylglutathione + H2O <=> Glutathione + (R)-Lactate (R01736, EC 3.1.2.6). Catalysed by hydroxyacylglutathione hydrolase: Adeh_1984, Adeh_3479.
* (R)-S-Lactoylglutathione <=> Methylglyoxal. (R)-S-Lactoylglutathione <=> Glutathione + Methylglyoxal (R02530, EC 4.4.1.5). Catalysed by lactoylglutathione lyase: Adeh_2111.

The pathway described above: Pyruvate metabolism - Anaeromyxobacter dehalogenans 2CP-C
KEGG pathway ade00620
Class: Metabolism > Carbohydrate metabolism

Modules complete in this genome
* Phosphate acetyltransferase-acetate kinase pathway, acetyl-CoA => acetate (M00579)
* Pyruvate oxidation, pyruvate => acetyl-CoA (M00307)
* CAM (Crassulacean acid metabolism), light (M00169)
